Metabolic pathways - Escherichia marmotae (part 7 of 9)
KEGG pathway ema01100
Organism: Escherichia marmotae (Prokaryotes > Bacteria > Enterobacteria > Escherichia)
Genes are placed on KEGG's reference pathway by orthology. The organism may not use every step.

Further reactions
- Guanosine 3'-diphosphate 5'-triphosphate <=> Guanosine 3',5'-bis(diphosphate). Guanosine 3'-diphosphate 5'-triphosphate + H2O <=> Guanosine 3',5'-bis(diphosphate) + Orthophosphate (R03409, EC 3.6.1.11, 3.6.1.40). Catalysed by exopolyphosphatase / guanosine-5'-triphosphate,3'-diphosphate pyrophosphatase: C1192_16680, C1192_23005.
- Guanosine 3',5'-bis(diphosphate) <=> GDP. Guanosine 3',5'-bis(diphosphate) + H2O <=> GDP + Diphosphate (R00336, EC 3.1.7.2). Catalysed by GTP diphosphokinase / guanosine-3',5'-bis(diphosphate) 3'-diphosphatase: C1192_17380.
- GDP <=> GTP. GTP + Pyruvate <=> GDP + Phosphoenolpyruvate (R00430, EC 2.7.1.40). Catalysed by pyruvate kinase: C1192_03875, pyk.
- GTP <=> 3',5'-Cyclic GMP. GTP <=> 3',5'-Cyclic GMP + Diphosphate (R00434, EC 4.6.1.1). Catalysed by adenylate cyclase, class 1: C1192_16520.
- GMP <=> Guanosine. ATP + Guanosine <=> ADP + GMP (R01228, EC 2.7.1.73). Catalysed by inosine kinase: C1192_10230.
- Guanine <=> GMP. GMP + Diphosphate <=> Guanine + 5-Phospho-alpha-D-ribose 1-diphosphate (R01229, EC 2.4.2.22, 2.4.2.8). Catalysed by hypoxanthine phosphoribosyltransferase: C1192_12335; xanthine phosphoribosyltransferase: C1192_11320.
- Xanthine <=> Xanthosine 5'-phosphate. Xanthosine 5'-phosphate + Diphosphate <=> Xanthine + 5-Phospho-alpha-D-ribose 1-diphosphate (R02142, EC 2.4.2.22, 2.4.2.8). Catalysed by hypoxanthine phosphoribosyltransferase: C1192_12335; xanthine phosphoribosyltransferase: C1192_11320.
- Xanthosine 5'-phosphate <=> Xanthosine. Xanthosine 5'-phosphate + H2O <=> Xanthosine + Orthophosphate (R02719, EC 3.1.3.5). Catalysed by 5'-nucleotidase: C1192_09340; 5'/3'-nucleotidase: C1192_21915.
- Xanthosine <=> Xanthine. Xanthosine + Orthophosphate <=> Xanthine + alpha-D-Ribose 1-phosphate (R02297, EC 2.4.2.1). Catalysed by purine-nucleoside phosphorylase: C1192_23425; purine-nucleoside phosphorylase: deoD; purine/pyrimidine-nucleoside phosphorylase: C1192_10700.
- dGTP <=> dGMP. dGTP + H2O <=> dGMP + Diphosphate (R01855, EC 3.6.1.-). Catalysed by XTP/dITP diphosphohydrolase: C1192_20790.
- dGTP <=> Deoxyguanosine. dGTP + H2O <=> Deoxyguanosine + Triphosphate (R01856, EC 3.1.5.1). Catalysed by dGTPase: C1192_12140.
- Deoxyguanosine <=> dGMP. dGMP + H2O <=> Deoxyguanosine + Orthophosphate (R01968, EC 3.1.3.5, 3.1.3.89). Catalysed by 5'-nucleotidase: C1192_09340; 5'/3'-nucleotidase: C1192_21915; 5'-deoxynucleotidase: C1192_00445.
- Deoxyguanosine <=> Guanine. Deoxyguanosine + Orthophosphate <=> Guanine + 2-Deoxy-D-ribose 1-phosphate (R01969, EC 2.4.2.1). Catalysed by purine-nucleoside phosphorylase: C1192_23425; purine-nucleoside phosphorylase: deoD.
- GTP <=> dGTP. GTP + Formate <=> dGTP + CO2 + H2O (R11633, EC 1.1.98.6). Catalysed by ribonucleoside-triphosphate reductase (formate): C1192_19625.
- Dihydrofolate <=> Folate. Dihydrofolate + NAD+ <=> Folate + NADH + H+ (R02235, EC 1.5.1.3). Catalysed by dihydrofolate reductase: C1192_12725.
- Folate <=> Tetrahydrofolate. Tetrahydrofolate + 2 NAD+ <=> Folate + 2 NADH + 2 H+ (R00937, EC 1.5.1.3). Catalysed by dihydrofolate reductase: C1192_12725.
- Tetrahydrofolate <=> 10-Formyltetrahydrofolate. 10-Formyltetrahydrofolate + H2O <=> Formate + Tetrahydrofolate (R00944, EC 3.5.1.10). Catalysed by formyltetrahydrofolate deformylase: purU (C1192_05935).
- Folinic acid <=> 5,10-Methenyltetrahydrofolate. ATP + Folinic acid + H+ <=> ADP + Orthophosphate + 5,10-Methenyltetrahydrofolate (R02301, EC 6.3.3.2). Catalysed by 5-formyltetrahydrofolate cyclo-ligase: C1192_21055.
- Tetrahydrofolate <=> 10-Formyltetrahydrofolate. L-Methionyl-tRNA + 10-Formyltetrahydrofolate <=> Tetrahydrofolate + N-Formylmethionyl-tRNA (R03940, EC 2.1.2.9). Catalysed by methionyl-tRNA formyltransferase: C1192_14340.
- Tetrahydrofolate <=> 5,10-Methenyltetrahydrofolate. 5'-Phosphoribosylglycinamide + 5,10-Methenyltetrahydrofolate + H2O <=> 5'-Phosphoribosyl-N-formylglycinamide + Tetrahydrofolate (R04326, EC 2.1.2.2). Catalysed by phosphoribosylglycinamide formyltransferase 1: C1192_23015.
- Folate <=> Tetrahydrofolate. Tetrahydrofolate + 2 NADP+ <=> Folate + 2 NADPH + 2 H+ (R00940, EC 1.5.1.3). Catalysed by dihydrofolate reductase: C1192_12725.
- Dihydrofolate <=> Folate. Dihydrofolate + NADP+ <=> Folate + NADPH + H+ (R02236, EC 1.5.1.3). Catalysed by dihydrofolate reductase: C1192_12725.
- Thiosulfate <=> Sulfite. Thiosulfate + Cyanide ion <=> Sulfite + Thiocyanate (R01931, EC 2.8.1.1). Catalysed by thiosulfate/3-mercaptopyruvate sulfurtransferase: C1192_22895; thiosulfate sulfurtransferase: C1192_14990; thiosulfate sulfurtransferase: C1192_05515.
- P1,P4-Bis(5'-adenosyl)tetraphosphate <=> ADP. P1,P4-Bis(5'-adenosyl)tetraphosphate + H2O <=> 2 ADP (R00125, EC 3.6.1.41). Catalysed by bis(5'-nucleosyl)-tetraphosphatase (symmetrical): apaH (C1192_12720).
- AMP <=> Adenine. AMP + H2O <=> Adenine + D-Ribose 5-phosphate (R00182, EC 3.2.2.4). Catalysed by AMP nucleosidase: amn (C1192_02025); pyrimidine/purine-5'-nucleotide nucleosidase: C1192_21695.
- Adenosine <=> Adenine. Adenosine + Orthophosphate <=> Adenine + alpha-D-Ribose 1-phosphate (R01561, EC 2.4.2.1). Catalysed by purine-nucleoside phosphorylase: C1192_23425; purine-nucleoside phosphorylase: deoD; purine-nucleoside/S-methyl-5'-thioadenosine phosphorylase / adenosine deaminase: C1192_22545; purine/pyrimidine-nucleoside phosphorylase: C1192_10700.
- AMP <=> Adenine. AMP + Diphosphate <=> Adenine + 5-Phospho-alpha-D-ribose 1-diphosphate (R00190, EC 2.4.2.7). Catalysed by adenine phosphoribosyltransferase: C1192_10275.
- ATP <=> AMP. ATP + H2O <=> AMP + Diphosphate (R00087, EC 3.6.1.9). Catalysed by nucleoside triphosphate diphosphatase: C1192_21740.
- ATP <=> 3',5'-Cyclic AMP. ATP <=> 3',5'-Cyclic AMP + Diphosphate (R00089, EC 4.6.1.1). Catalysed by adenylate cyclase, class 1: C1192_16520.
- 3',5'-Cyclic AMP <=> AMP. 3',5'-Cyclic AMP + H2O <=> AMP (R00191, EC 3.1.4.53). Catalysed by 3',5'-cyclic-AMP phosphodiesterase: C1192_20340.
- dATP <=> dADP. dATP + Pyruvate <=> dADP + Phosphoenolpyruvate (R01138, EC 2.7.1.40). Catalysed by pyruvate kinase: C1192_03875, pyk.
- dADP <=> dAMP. ATP + dAMP <=> ADP + dADP (R01547, EC 2.7.4.3). Catalysed by adenylate kinase: C1192_10245.
- dAMP <=> Deoxyadenosine. dAMP + H2O <=> Deoxyadenosine + Orthophosphate (R02088, EC 3.1.3.5, 3.1.3.89). Catalysed by 5'-nucleotidase: C1192_09340; 5'/3'-nucleotidase: C1192_21915; 5'-deoxynucleotidase: C1192_00445.
- Deoxyadenosine <=> Deoxyinosine. Deoxyadenosine + H2O <=> Deoxyinosine + Ammonia (R02556, EC 3.5.4.4). Catalysed by adenosine deaminase: C1192_04140.
- Deoxyadenosine <=> Adenine. Deoxyadenosine + Orthophosphate <=> Adenine + 2-Deoxy-D-ribose 1-phosphate (R02557, EC 2.4.2.1). Catalysed by purine-nucleoside phosphorylase: C1192_23425; purine-nucleoside phosphorylase: deoD.
- ATP <=> dATP. ATP + Formate <=> dATP + CO2 + H2O (R11634, EC 1.1.98.6). Catalysed by ribonucleoside-triphosphate reductase (formate): C1192_19625.
- Methanesulfonic acid <=> Sulfite. Methanesulfonic acid + Reduced FMN + Oxygen <=> FMN + Sulfite + H2O + Formaldehyde (R10206, EC 1.14.14.34, 1.14.14.5). Catalysed by FMN reductase: C1192_07515; alkanesulfonate monooxygenase: ssuD (C1192_07525).
- Dimethyl sulfide <=> Dimethyl sulfoxide. Dimethyl sulfide + Menaquinone + H2O <=> Dimethyl sulfoxide + Menaquinol (R09501, EC 1.8.5.3). Catalysed by anaerobic dimethyl sulfoxide reductase subunit B: dmsB (C1192_07755); anaerobic dimethyl sulfoxide reductase subunit C: C1192_07750.
- L-Methionine <=> L-Methionine S-oxide. L-Methionine + Thioredoxin disulfide + H2O <=> L-Methionine S-oxide + Thioredoxin (R02025, EC 1.8.4.14). Catalysed by L-methionine (R)-S-oxide reductase: C1192_03140.
- Cob(I)yrinate a,c diamide <=> Adenosyl cobyrinate a,c diamide. Cob(I)yrinate a,c diamide + ATP <=> Adenosyl cobyrinate a,c diamide + Triphosphate (R05220, EC 2.5.1.17). Catalysed by cob(I)alamin adenosyltransferase: cobO.
- 1-(5'-Phosphoribosyl)-5-amino-4-imidazolecarboxamide <=> 5-Amino-4-imidazolecarboxyamide. 1-(5'-Phosphoribosyl)-5-amino-4-imidazolecarboxamide + Diphosphate <=> 5-Amino-4-imidazolecarboxyamide + 5-Phospho-alpha-D-ribose 1-diphosphate (R04378, EC 2.4.2.7). Catalysed by adenine phosphoribosyltransferase: C1192_10275.
- IMP <=> Inosine. ATP + Inosine <=> ADP + IMP (R01131, EC 2.7.1.73). Catalysed by inosine kinase: C1192_10230.
- Hypoxanthine <=> Adenine. Adenine + H2O <=> Hypoxanthine + Ammonia (R01244, EC 3.5.4.2). Catalysed by adenine deaminase: C1192_17170.
- Hypoxanthine <=> Deoxyinosine. Deoxyinosine + Orthophosphate <=> Hypoxanthine + 2-Deoxy-D-ribose 1-phosphate (R02748, EC 2.4.2.1). Catalysed by purine-nucleoside phosphorylase: C1192_23425; purine-nucleoside phosphorylase: deoD.
- IMP <=> Hypoxanthine. IMP + Diphosphate <=> Hypoxanthine + 5-Phospho-alpha-D-ribose 1-diphosphate (R01132, EC 2.4.2.8). Catalysed by hypoxanthine phosphoribosyltransferase: C1192_12335.
- IMP <=> GMP. IMP + Ammonia + NADP+ <=> GMP + NADPH + H+ (R01134, EC 1.7.1.7). Catalysed by GMP reductase: guaC (C1192_12455).
- Dimethylallyl diphosphate <=> tRNA containing 6-isopentenyladenosine. Dimethylallyl diphosphate + tRNA adenine <=> Diphosphate + tRNA containing 6-isopentenyladenosine (R01122, EC 2.5.1.75). Catalysed by tRNA dimethylallyltransferase: C1192_19125.
- 3-Methyl-2-oxobutanoic acid <=> L-Valine. L-Valine + Pyruvate <=> 3-Methyl-2-oxobutanoic acid + L-Alanine (R01215, EC 2.6.1.66). Catalysed by alanine-synthesizing transaminase: C1192_00450.
- 2-Oxobutanoate <=> Propanoyl-CoA. 2-Oxobutanoate + CoA <=> Propanoyl-CoA + Formate (R06987, EC 2.3.1.54). Catalysed by formate C-acetyltransferase: pflB.
- alpha-D-Glucose <=> D-Fructose (R00878, EC 5.3.1.5). Catalysed by xylose isomerase: xylA (C1192_15865).
- D-Fructose <=> D-Fructose 6-phosphate. ATP + D-Fructose <=> ADP + D-Fructose 6-phosphate (R00760, EC 2.7.1.4). Catalysed by fructokinase: C1192_10690.
- D-Fructose 1-phosphate <=> Glycerone phosphate. D-Fructose 1-phosphate <=> Glycerone phosphate + D-Glyceraldehyde (R02568, EC 4.1.2.13). Catalysed by fructose-bisphosphate aldolase, class II: C1192_20985; fructose-bisphosphate aldolase, class I: C1192_01480.
- D-Fructose 1-phosphate <=> D-Fructose 1,6-bisphosphate. ATP + D-Fructose 1-phosphate <=> ADP + D-Fructose 1,6-bisphosphate (R13203, EC 2.7.1.56). Catalysed by 1-phosphofructokinase: C1192_01090.
- D-Mannose <=> D-Mannose 6-phosphate. Protein N(pi)-phospho-L-histidine + D-Mannose <=> Protein histidine + D-Mannose 6-phosphate (R02630, EC 2.7.1.191). Catalysed by mannose PTS system EIIAB component: C1192_03230; mannose PTS system EIIC component: C1192_03225; mannose PTS system EIID component: C1192_03220.
- D-Fructose <=> D-Fructose 1-phosphate. Protein N(pi)-phospho-L-histidine + D-Fructose <=> Protein histidine + D-Fructose 1-phosphate (R03232, EC 2.7.1.202). Catalysed by fructose PTS system EIIBC or EIIC component: C1192_01095.
- alpha-D-Glucose <=> beta-D-Glucose (R01602, EC 5.1.3.3). Catalysed by aldose 1-epimerase: galM, C1192_16070, C1192_22810.
- beta-D-Glucose <=> beta-D-Glucose 6-phosphate. ATP + beta-D-Glucose <=> ADP + beta-D-Glucose 6-phosphate (R01600, EC 2.7.1.2). Catalysed by glucokinase: C1192_23510.
- alpha-D-Glucose 6-phosphate <=> alpha-D-Glucose. Protein N(pi)-phospho-L-histidine + D-Glucose <=> Protein histidine + alpha-D-Glucose 6-phosphate (R02738, EC 2.7.1.199). Catalysed by sugar PTS system EIIA component: C1192_23365; glucose PTS system EIICB or EIICBA component: C1192_06730; maltose/glucose PTS system EIICB component: C1192_04150.
- CTP <=> CMP. CTP + H2O <=> CMP + Diphosphate (R00515, EC 3.6.1.65, 3.6.1.9, 3.6.1.-). Catalysed by nucleoside triphosphate diphosphatase: C1192_21740; nucleoside triphosphate pyrophosphatase: C1192_14125; (d)CTP diphosphatase: C1192_03500.
- CMP <=> Cytosine. CMP + H2O <=> Cytosine + D-Ribose 5-phosphate (R00510, EC 3.2.2.10). Catalysed by pyrimidine/purine-5'-nucleotide nucleosidase: C1192_21695.
- CMP <=> Cytidine. CMP + H2O <=> Cytidine + Orthophosphate (R00511, EC 3.1.3.5, 3.1.3.-). Catalysed by 5'-nucleotidase: C1192_09340; 5'/3'-nucleotidase: C1192_21915; pyrimidine 5'-nucleotidase: C1192_13110.
- Cytidine <=> Uridine. Cytidine + H2O <=> Uridine + Ammonia (R01878, EC 3.5.4.5). Catalysed by cytidine deaminase: C1192_01240.
- Uridine <=> Uracil. Uridine + H2O <=> Uracil + D-Ribose (R01080, EC 3.2.2.8). Catalysed by pyrimidine-specific ribonucleoside hydrolase: C1192_09460; ribosylpyrimidine nucleosidase: rihB (C1192_01120); non-specific riboncleoside hydrolase: C1192_12830.
- Uracil <=> Cytosine. Cytosine + H2O <=> Uracil + Ammonia (R00974, EC 3.5.4.1). Catalysed by cytosine/creatinine deaminase: C1192_10965.
- Uracil <=> Pseudouridine 5'-phosphate. Uracil + D-Ribose 5-phosphate <=> Pseudouridine 5'-phosphate + H2O (R01055, EC 4.2.1.70). Catalysed by pseudouridylate synthase: C1192_01105.
- Cytidine <=> Cytosine. Cytidine + H2O <=> Cytosine + D-Ribose (R02137, EC 3.2.2.8). Catalysed by pyrimidine-specific ribonucleoside hydrolase: C1192_09460; ribosylpyrimidine nucleosidase: rihB; non-specific riboncleoside hydrolase: C1192_12830.
- Cytidine <=> Cytosine. Cytidine + Orthophosphate <=> Cytosine + alpha-D-Ribose 1-phosphate (R02296, EC 2.4.2.2). Catalysed by purine/pyrimidine-nucleoside phosphorylase: C1192_10700.
- CMP <=> Cytidine. ATP + Cytidine <=> ADP + CMP (R00513, EC 2.7.1.48). Catalysed by uridine kinase: C1192_01580.
- CMP <=> Cytidine. UTP + Cytidine <=> UDP + CMP (R00516). Catalysed by uridine kinase: C1192_01580.
- CMP <=> Cytidine. GTP + Cytidine <=> GDP + CMP (R00517, EC 2.7.1.48). Catalysed by uridine kinase: C1192_01580.
- CMP <=> Cytidine. dATP + Cytidine <=> dADP + CMP (R01548). Catalysed by uridine kinase: C1192_01580.
- CMP <=> Cytidine. dGTP + Cytidine <=> dGDP + CMP (R02091). Catalysed by uridine kinase: C1192_01580.
- CMP <=> Cytidine. dCTP + Cytidine <=> dCDP + CMP (R02371). Catalysed by uridine kinase: C1192_01580.
- CMP <=> Cytidine. dUTP + Cytidine <=> dUDP + CMP (R02372). Catalysed by uridine kinase: C1192_01580.
- CDP <=> CMP. ATP + CMP <=> ADP + CDP (R00512, EC 2.7.4.25). Catalysed by CMP/dCMP kinase: C1192_07665.
- dCTP <=> dCMP. dCTP + H2O <=> dCMP + Diphosphate (R01668, EC 3.6.1.65). Catalysed by (d)CTP diphosphatase: C1192_03500.
- dCTP <=> dUTP. dCTP + H2O <=> dUTP + Ammonia (R02325, EC 3.5.4.13). Catalysed by dCTP deaminase: C1192_01585.
- dUDP <=> dUMP. ATP + dUMP <=> ADP + dUDP (R02098, EC 2.7.4.9). Catalysed by dTMP kinase: C1192_06745.
- dUTP <=> UTP. UTP + Formate <=> dUTP + CO2 + H2O (R11635, EC 1.1.98.6). Catalysed by ribonucleoside-triphosphate reductase (formate): C1192_19625.
- CTP <=> dCTP. CTP + Formate <=> dCTP + CO2 + H2O (R11636, EC 1.1.98.6). Catalysed by ribonucleoside-triphosphate reductase (formate): C1192_19625.
- L-Serine <=> D-Serine (R00589, EC 5.1.1.10). Catalysed by amino-acid racemase: C1192_21365.
- L-Serine <=> Dehydroalanine. L-Serine <=> Dehydroalanine + H2O (R00590, EC 4.3.1.17). Catalysed by L-serine dehydratase: C1192_03255, C1192_19930, C1192_21685.
- L-Serine <=> 5,10-Methylenetetrahydromethanopterin. L-Serine + 5,6,7,8-Tetrahydromethanopterin <=> 5,10-Methylenetetrahydromethanopterin + Glycine + H2O (R09099, EC 2.1.2.1). Catalysed by glycine hydroxymethyltransferase: C1192_22775.
- D-Glycerate <=> 2-Hydroxy-3-oxopropanoate. D-Glycerate + NAD+ <=> 2-Hydroxy-3-oxopropanoate + NADH + H+ (R01745, EC 1.1.1.60). Catalysed by 2-hydroxy-3-oxopropionate reductase: C1192_10035, C1192_19980.
- D-Glycerate <=> 2-Hydroxy-3-oxopropanoate. D-Glycerate + NADP+ <=> 2-Hydroxy-3-oxopropanoate + NADPH + H+ (R01747, EC 1.1.1.60). Catalysed by 2-hydroxy-3-oxopropionate reductase: C1192_10035, C1192_19980.
- Chitobiose <=> N-Acetyl-D-glucosamine. Chitobiose + H2O <=> 2 N-Acetyl-D-glucosamine (R00022, EC 3.2.1.52). Catalysed by beta-N-acetylhexosaminidase: C1192_06700.
- Uroporphyrinogen I <=> Coproporphyrinogen I. Uroporphyrinogen I <=> Coproporphyrinogen I + 4 CO2 (R04972, EC 4.1.1.37). Catalysed by uroporphyrinogen decarboxylase: C1192_18265.
- Heme <=> Heme O. Heme + H2O + trans,trans-Farnesyl diphosphate <=> Heme O + Diphosphate (R07411, EC 2.5.1.141). Catalysed by heme o synthase: C1192_10520.
- Hydroxyproline <=> L-1-Pyrroline-3-hydroxy-5-carboxylate. Hydroxyproline + NAD+ <=> L-1-Pyrroline-3-hydroxy-5-carboxylate + NADH + H+ (R03291, EC 1.5.1.2). Catalysed by pyrroline-5-carboxylate reductase: C1192_10730.
- Hydroxyproline <=> L-1-Pyrroline-3-hydroxy-5-carboxylate. Hydroxyproline + NADP+ <=> L-1-Pyrroline-3-hydroxy-5-carboxylate + NADPH + H+ (R03293, EC 1.5.1.2). Catalysed by pyrroline-5-carboxylate reductase: C1192_10730.
- alpha-D-Ribose 1-phosphate <=> D-Ribose 5-phosphate (R01057, EC 5.4.2.2, 5.4.2.7). Catalysed by phosphoglucomutase: C1192_09270; phosphopentomutase: deoB (C1192_13060), C1192_14735.
- UMP <=> UTP. UTP + H2O <=> UMP + Diphosphate (R00662, EC 3.6.1.9, 3.6.1.-). Catalysed by nucleoside triphosphate diphosphatase: C1192_21740; nucleoside triphosphate pyrophosphatase: C1192_14125; UTP pyrophosphatase: C1192_19810.
- UMP <=> Uridine. UMP + H2O <=> Uridine + Orthophosphate (R00963, EC 3.1.3.5, 3.1.3.-). Catalysed by 5'-nucleotidase: C1192_09340; 5'/3'-nucleotidase: C1192_21915; pyrimidine 5'-nucleotidase: C1192_13110.
- UMP <=> Uracil. UMP + Diphosphate <=> Uracil + 5-Phospho-alpha-D-ribose 1-diphosphate (R00966, EC 2.4.2.9). Catalysed by uracil phosphoribosyltransferase: C1192_23025.
- UMP <=> Uridine. UTP + Uridine <=> UDP + UMP (R00967). Catalysed by uridine kinase: C1192_01580.
- UMP <=> Uridine. GTP + Uridine <=> GDP + UMP (R00968, EC 2.7.1.48). Catalysed by uridine kinase: C1192_01580.
- UMP <=> Uridine. ITP + Uridine <=> IDP + UMP (R00970). Catalysed by uridine kinase: C1192_01580.
- UMP <=> Uridine. dGTP + Uridine <=> dGDP + UMP (R01880). Catalysed by uridine kinase: C1192_01580.
- UMP <=> Uridine. dTTP + Uridine <=> dTDP + UMP (R02097). Catalysed by uridine kinase: C1192_01580.
- UMP <=> Uridine. dCTP + Uridine <=> dCDP + UMP (R02327). Catalysed by uridine kinase: C1192_01580.
- UMP <=> Uridine. dUTP + Uridine <=> dUDP + UMP (R02332). Catalysed by uridine kinase: C1192_01580.
- UMP <=> Uracil. UMP + H2O <=> Uracil + D-Ribose 5-phosphate (R12955, EC 3.2.2.10). Catalysed by pyrimidine/purine-5'-nucleotide nucleosidase: C1192_21695.
- Riboflavin <=> FMN. FMN + H2O <=> Riboflavin + Orthophosphate (R00548, EC 3.1.3.102, 3.1.3.2). Catalysed by 4-phytase / acid phosphatase: C1192_07320; acid phosphatase (class B): aphA (C1192_18620); acid phosphatase (class A): C1192_24010; FMN hydrolase / 5-amino-6-(5-phospho-D-ribitylamino)uracil phosphatase: C1192_08075; FMN hydrolase / 5-amino-6-(5-phospho-D-ribitylamino)uracil phosphatase: C1192_16480.
- Thiamin diphosphate <=> Thiamin monophosphate. Thiamin diphosphate + H2O <=> Thiamin monophosphate + Orthophosphate (R00615, EC 3.6.1.-). Catalysed by ribosome biogenesis GTPase / thiamine phosphate phosphatase: C1192_19175.
- Thiamin diphosphate <=> Thiamin triphosphate. Thiamin diphosphate + ADP <=> Thiamin triphosphate + AMP (R11319, EC 2.7.4.3). Catalysed by adenylate kinase: C1192_10245.
- Inositol 1-phosphate <=> myo-Inositol. Inositol 1-phosphate + H2O <=> myo-Inositol + Orthophosphate (R01185, EC 3.1.3.25). Catalysed by myo-inositol-1(or 4)-monophosphatase: C1192_22835.
- Menaquinone <=> Menaquinol. Menaquinone + H+ + NADH <=> Menaquinol + NAD+ (R02964, EC 1.6.5.2). Catalysed by NAD(P)H dehydrogenase (quinone): C1192_07190; NAD(P)H dehydrogenase (quinone): C1192_18885.
- 2-Polyprenyl-6-methoxyphenol <=> 2-Polyprenyl-6-methoxy-1,4-benzoquinone. 2-Polyprenyl-6-methoxyphenol + Oxygen <=> 2-Polyprenyl-6-methoxy-1,4-benzoquinone + H2O (R08773, EC 1.14.13.-). Catalysed by 2-octaprenyl-6-methoxyphenol hydroxylase: C1192_21085.
- 2-Polyprenyl-6-methoxy-1,4-benzoquinone <=> 2-Polyprenyl-3-methyl-6-methoxy-1,4-benzoquinone. 2-Polyprenyl-6-methoxy-1,4-benzoquinone + S-Adenosyl-L-methionine <=> 2-Polyprenyl-3-methyl-6-methoxy-1,4-benzoquinone + S-Adenosyl-L-homocysteine (R08774). Catalysed by demethylmenaquinone methyltransferase / 2-methoxy-6-polyprenyl-1,4-benzoquinol methylase: C1192_16340.
- 2-Polyprenyl-3-methyl-6-methoxy-1,4-benzoquinone <=> 2-Polyprenyl-3-methyl-5-hydroxy-6-methoxy-1,4-benzoquinone. 2-Polyprenyl-3-methyl-6-methoxy-1,4-benzoquinone + Reduced acceptor + Oxygen <=> 2-Polyprenyl-3-methyl-5-hydroxy-6-methoxy-1,4-benzoquinone + Acceptor + H2O (R08775, EC 1.14.13.-). Catalysed by 3-demethoxyubiquinol 3-hydroxylase: ubiF.
- Links Ubiquinol and Ubiquinone. 2 Ubiquinol + Oxygen + 4 H+ <=> 2 Ubiquinone + 2 H2O + 4 H+ (R11325, EC 7.1.1.7). Catalysed by cytochrome bd ubiquinol oxidase subunit I: C1192_07335, C1192_08675; cytochrome bd ubiquinol oxidase subunit II: cydB (C1192_07330), cydB (C1192_08670).
- Links Ubiquinol and Ubiquinone. 2 Ubiquinol + Oxygen + 8 H+ <=> 2 Ubiquinone + 2 H2O + 8 H+ (R11335, EC 7.1.1.3). Catalysed by cytochrome o ubiquinol oxidase subunit II: C1192_10500; cytochrome o ubiquinol oxidase subunit I: C1192_10505.
- meso-2,6-Diaminoheptanedioate <=> UDP-N-acetylmuramoyl-L-alanyl-gamma-D-glutamyl-meso-2,6-diaminopimelate. ATP + UDP-N-acetylmuramoyl-L-alanyl-D-glutamate + meso-2,6-Diaminoheptanedioate <=> ADP + Orthophosphate + UDP-N-acetylmuramoyl-L-alanyl-gamma-D-glutamyl-meso-2,6-diaminopimelate (R02788, EC 6.3.2.13). Catalysed by UDP-N-acetylmuramoyl-L-alanyl-D-glutamate--2,6-diaminopimelate ligase: C1192_12545.
- UDP-N-acetylmuramoyl-L-alanyl-gamma-D-glutamyl-meso-2,6-diaminopimelate <=> UDP-N-acetylmuramoyl-L-alanyl-D-glutamyl-6-carboxy-L-lysyl-D-alanyl-D-alanine. ATP + UDP-N-acetylmuramoyl-L-alanyl-gamma-D-glutamyl-meso-2,6-diaminopimelate + D-Alanyl-D-alanine <=> ADP + Orthophosphate + UDP-N-acetylmuramoyl-L-alanyl-D-glutamyl-6-carboxy-L-lysyl-D-alanyl-D-alanine (R04617, EC 6.3.2.10). Catalysed by UDP-N-acetylmuramoyl-tripeptide--D-alanyl-D-alanine ligase: C1192_12540.
- UDP-N-acetylmuramoyl-L-alanyl-D-glutamyl-6-carboxy-L-lysyl-D-alanyl-D-alanine <=> Undecaprenyl-diphospho-N-acetylmuramoyl-L-alanyl-D-glutamyl-meso-2,6-diaminopimeloyl-D-alanyl-D-alanine. UDP-N-acetylmuramoyl-L-alanyl-D-glutamyl-6-carboxy-L-lysyl-D-alanyl-D-alanine + di-trans,poly-cis-Undecaprenyl phosphate <=> UMP + Undecaprenyl-diphospho-N-acetylmuramoyl-L-alanyl-D-glutamyl-meso-2,6-diaminopimeloyl-D-alanyl-D-alanine (R05630, EC 2.7.8.13). Catalysed by phospho-N-acetylmuramoyl-pentapeptide-transferase: C1192_12535.
- Undecaprenyl-diphospho-N-acetylmuramoyl-L-alanyl-D-glutamyl-meso-2,6-diaminopimeloyl-D-alanyl-D-alanine <=> Undecaprenyl-diphospho-N-acetylmuramoyl-(N-acetylglucosamine)-L-alanyl-D-glutamyl-meso-2,6-diaminopimeloyl-D-alanyl-D-alanine. Undecaprenyl-diphospho-N-acetylmuramoyl-L-alanyl-D-glutamyl-meso-2,6-diaminopimeloyl-D-alanyl-D-alanine + UDP-N-acetyl-alpha-D-glucosamine <=> Undecaprenyl-diphospho-N-acetylmuramoyl-(N-acetylglucosamine)-L-alanyl-D-glutamyl-meso-2,6-diaminopimeloyl-D-alanyl-D-alanine + UDP (R05032, EC 2.4.1.227). Catalysed by UDP-N-acetylglucosamine--N-acetylmuramyl-(pentapeptide) pyrophosphoryl-undecaprenol N-acetylglucosamine transferase: murG (C1192_12520).
- UDP-glucose <=> D-Glucose 1-phosphate. UDP-glucose + H2O <=> UMP + D-Glucose 1-phosphate (R00287, EC 3.6.1.9). Catalysed by nucleoside triphosphate diphosphatase: C1192_21740.
- Sucrose <=> D-Glucose + D-Fructose. Sucrose + H2O <=> D-Fructose + D-Glucose (R00801, EC 3.2.1.20). Catalysed by alpha-glucosidase: C1192_10650.
- alpha,alpha-Trehalose <=> D-Glucose. alpha,alpha-Trehalose + H2O <=> 2 D-Glucose (R00010, EC 3.2.1.28). Catalysed by alpha,alpha-trehalase: treA (C1192_06150), treF (C1192_15555).
- UDP-glucose <=> alpha,alpha'-Trehalose 6-phosphate. UDP-glucose + alpha-D-Glucose 6-phosphate <=> UDP + alpha,alpha'-Trehalose 6-phosphate (R02737, EC 2.4.1.15). Catalysed by trehalose 6-phosphate synthase: C1192_02425.
- alpha,alpha'-Trehalose 6-phosphate <=> D-Glucose. H2O + alpha,alpha'-Trehalose 6-phosphate <=> D-Glucose + D-Glucose 6-phosphate (R00837, EC 3.2.1.93). Catalysed by trehalose-6-phosphate hydrolase: treC (C1192_19620).
- alpha,alpha'-Trehalose 6-phosphate <=> alpha,alpha-Trehalose. alpha,alpha'-Trehalose 6-phosphate + H2O <=> alpha,alpha-Trehalose + Orthophosphate (R02778, EC 3.1.3.12). Catalysed by trehalose 6-phosphate phosphatase: C1192_02420.
- UDP-glucose <=> Cellulose. UDP-glucose + Cellulose <=> UDP + Cellulose (R02889, EC 2.4.1.12). Catalysed by cellulose synthase (UDP-forming): C1192_07720, bcsA (C1192_15665).
- Cellobiose <=> D-Glucose. Cellobiose + H2O <=> 2 D-Glucose (R00306, EC 3.2.1.21). Catalysed by beta-glucosidase: C1192_01295.
- Cellodextrin <=> Cellobiose. Cellodextrin + (n-2) H2O <=> (n-2) D-Glucose + Cellobiose (R02887, EC 3.2.1.21). Catalysed by beta-glucosidase: C1192_01295.
- beta-D-Glucoside <=> D-Glucose. beta-D-Glucoside + H2O <=> D-Glucose + ROH (R03527, EC 3.2.1.21). Catalysed by beta-glucosidase: C1192_01295.
- 5-Dehydro-4-deoxy-D-glucarate <=> 2-Hydroxy-3-oxopropanoate. 5-Dehydro-4-deoxy-D-glucarate <=> Pyruvate + 2-Hydroxy-3-oxopropanoate (R02754, EC 4.1.2.20). Catalysed by 2-dehydro-3-deoxyglucarate aldolase: C1192_19985.
- L-Gulonate <=> D-Fructuronate. L-Gulonate + NAD+ <=> D-Fructuronate + NADH + H+ (R10848, EC 1.1.1.380). Catalysed by L-gulonate 5-dehydrogenase: C1192_04370, C1192_16085.
- 3-Dehydro-L-gulonate <=> (4R,5S)-4,5,6-Trihydroxy-2,3-dioxohexanoate. 3-Dehydro-L-gulonate + NAD+ <=> (4R,5S)-4,5,6-Trihydroxy-2,3-dioxohexanoate + NADH + H+ (R02637, EC 1.1.1.130). Catalysed by 3-dehydro-L-gulonate 2-dehydrogenase: C1192_15920.
- 3-Dehydro-L-gulonate <=> (4R,5S)-4,5,6-Trihydroxy-2,3-dioxohexanoate. 3-Dehydro-L-gulonate + NADP+ <=> (4R,5S)-4,5,6-Trihydroxy-2,3-dioxohexanoate + NADPH + H+ (R02639, EC 1.1.1.130). Catalysed by 3-dehydro-L-gulonate 2-dehydrogenase: C1192_15920.
- 3-Dehydro-L-gulonate <=> 3-Dehydro-L-gulonate 6-phosphate. 3-Dehydro-L-gulonate + ATP <=> 3-Dehydro-L-gulonate 6-phosphate + ADP (R07127, EC 2.7.1.53). Catalysed by L-xylulokinase: C1192_15950.
- L-Xylulose <=> L-Xylulose 5-phosphate. ATP + L-Xylulose <=> ADP + L-Xylulose 5-phosphate (R01901, EC 2.7.1.53). Catalysed by L-xylulokinase: C1192_15950.
- L-Xylulose <=> L-Xylulose 1-phosphate. ATP + L-Xylulose <=> ADP + L-Xylulose 1-phosphate (R01902, EC 2.7.1.5). Catalysed by rhamnulokinase: C1192_17720.
- L-Xylulose 1-phosphate <=> Glycolaldehyde. L-Xylulose 1-phosphate <=> Glycerone phosphate + Glycolaldehyde (R01785, EC 4.1.2.19). Catalysed by rhamnulose-1-phosphate aldolase: C1192_17710.
- L-Arabinose <=> L-Ribulose (R01761, EC 5.3.1.4). Catalysed by L-arabinose isomerase: C1192_12660.
- O-Succinyl-L-homoserine <=> 2-Oxobutanoate. O-Succinyl-L-homoserine + H2O <=> 2-Oxobutanoate + Succinate + Ammonia (R00999, EC 2.5.1.48). Catalysed by cystathionine gamma-synthase: C1192_17935.
- O-Succinyl-L-homoserine <=> L-Homocysteine. O-Succinyl-L-homoserine + Hydrogen sulfide <=> L-Homocysteine + Succinate (R01288, EC 2.5.1.48). Catalysed by cystathionine gamma-synthase: C1192_17935.
- 3-Hydroxyanthranilate <=> Cinnavalininate. 2 3-Hydroxyanthranilate + 4 Oxygen <=> Cinnavalininate + 2 Superoxide + 2 Hydrogen peroxide + 2 H+ (R02670, EC 1.11.1.21, 1.11.1.6). Catalysed by catalase: C1192_03635; catalase-peroxidase: katG.
- Nicotinate D-ribonucleotide <=> Nicotinate. Nicotinate D-ribonucleotide + Diphosphate + ADP + Orthophosphate <=> Nicotinate + 5-Phospho-alpha-D-ribose 1-diphosphate + ATP + H2O + H+ (R01724, EC 6.3.4.21). Catalysed by nicotinate phosphoribosyltransferase: pncB (C1192_07545).
- Nicotinate <=> Nicotinamide. Nicotinamide + H2O <=> Nicotinate + Ammonia (R01268, EC 3.5.1.19). Catalysed by nicotinamidase/pyrazinamidase: C1192_03435.
- Nicotinate D-ribonucleotide <=> Deamino-NAD+. Deamino-NAD+ + H2O <=> AMP + Nicotinate D-ribonucleotide (R03004, EC 3.6.1.22, 3.6.1.9). Catalysed by NAD+ diphosphatase: C1192_18260; nucleoside triphosphate diphosphatase: C1192_21740.
- Nicotinate D-ribonucleotide <=> Nicotinate D-ribonucleoside. Nicotinate D-ribonucleotide + H2O <=> Nicotinate D-ribonucleoside + Orthophosphate (R03346, EC 3.1.3.5). Catalysed by 5'-nucleotidase: C1192_09340; 5'/3'-nucleotidase: C1192_21915.
- Nicotinate D-ribonucleoside <=> Nicotinate. Nicotinate D-ribonucleoside + Orthophosphate <=> Nicotinate + alpha-D-Ribose 1-phosphate + H+ (R02295, EC 2.4.2.1). Catalysed by purine-nucleoside phosphorylase: C1192_23425; purine-nucleoside phosphorylase: deoD.
- NAD+ <=> NADP+. ATP + NAD+ <=> ADP + NADP+ (R00104, EC 2.7.1.23). Catalysed by NAD+ kinase: C1192_22435.
- NAD+ <=> NADP+. NADPH + NAD+ <=> NADP+ + NADH (R00112, EC 1.6.1.1). Catalysed by NAD(P) transhydrogenase: C1192_18060.
- NAD+ <=> Nicotinamide. NAD+ + Histone N6-acetyl-L-lysine + H2O <=> Nicotinamide + Histone-L-lysine + O-Acetyl-ADP-ribose + H+ (R10633, EC 2.3.1.286). Catalysed by NAD-dependent protein deacetylase/lipoamidase: C1192_06635.
- NAD+ <=> Nicotinamide. NAD+ + Protein N6-acetyl-L-lysine + H2O <=> Nicotinamide + Protein lysine + O-Acetyl-ADP-ribose + H+ (R10634, EC 2.3.1.286). Catalysed by NAD-dependent protein deacetylase/lipoamidase: C1192_06635.
